387661.0 (lanl/friendlyNets): Lipopolysaccharide biosynthesis
Organism: Parabacteroides johnsonii
18 reactions and 13 genes.
The model file names no subsystems; reactions are grouped by the subsystem or pathway that their identifiers have in BiGG, VMH, KEGG or MetaCyc, so a group may be only a fragment of its pathway.

reaction | equation | compartment | EC | gene rule | PMID
phosphoenolpyruvate:D-arabinose-5-phosphate C-(1-carboxyvinyl)transferase (phosphate-hydrolysing, 2-carboxy-2-oxoethyl-forming) | H2O + Phosphoenolpyruvate + D-Arabinose5-phosphate => 3-Deoxy-D-manno-octulosonate8-phosphate + Phosphate | cytosol | 2.5.1.55, 4.1.2.16 | UEA89011.1 | -
3-Deoxy-D-manno-octulosonate-8-phosphate 8-phosphohydrolase | H2O + 3-Deoxy-D-manno-octulosonate8-phosphate => KDO + Phosphate | cytosol | 3.1.3.45 | UEA91382.1 | -
CTP:3-deoxy-D-manno-octulosonate cytidylyltransferase | CTP + KDO => CMP-KDO + PPi + H+ | cytosol | 2.7.7.38 | UEA89036.1 | -
CMP-3-deoxy-D-manno-oct-2-ulosonate:(KDO)-lipid IVA 3-deoxy-D-manno-oct-2-ulosonate transferase | KDO-lipid IV(A) + CMP-KDO <=> CMP + H+ + kdo2-lipid iva | cytosol | 2.4.99.13 | UEA89437.1 | -
Endotoxin Synthesis (lauroyl transferase) | kdo2-lipid iva + Dodecanoyl-ACP => Lauroyl-KDO2-lipid IV(A) + ACP | cytosol | 2.3.1.-, 2.3.1.241 | UEA90847.1 | -
Endotoxin Synthesis (myristoyl transferase) | Lauroyl-KDO2-lipid IV(A) + Myristoyl-ACP => kdo2-lipid a + ACP | cytosol | 2.3.1.- | - | -
CMP-3-deoxy-D-manno-oct-2-ulosonate:lipid IVA 3-deoxy-D-manno-oct-2-ulosonate transferase | CMP-KDO + Lipid IV(A) <=> CMP + H+ + KDO-lipid IV(A) | cytosol | 2.4.99.12 | UEA89437.1 | -
(R)-3-Hydroxytetradecanoly-[acyl-carrier-protein]:UDP-N-acetyl-glucosamine 3-O-(3-hydroxytetradecanoyl)transferase | UDP-N-acetylglucosamine + H+ + HMA => UDP-3-O-(beta-hydroxymyristoyl)-N-acetylglucosamine + ACP | cytosol | 2.3.1.129 | UEA90276.1 or UEA89193.1 or UEA91157.1 | -
UDP-3-O-[(3R)-3-hydroxymyristoyl]-N-acetylglucosamine amidohydrolase | UDP-3-O-(beta-hydroxymyristoyl)-N-acetylglucosamine + H2O <=> Acetate + UDP-3-O-(beta-hydroxymyristoyl)-D-glucosamine | cytosol | 3.5.1.108 | UEA91158.1 | -
(3R)-3-hydroxymyristoyl-[acyl-carrier protein]:UDP-3-O-[(3R)-3-hydroxymyristoyl]-alpha-D-glucosamine N-acetyltransferase | UDP-3-O-(beta-hydroxymyristoyl)-D-glucosamine + HMA => UDP-2,3-bis(3-hydroxytetradecanoyl)glucosamine + ACP | cytosol | 2.3.1.191 | UEA91159.1 | -
UDP-2,3-bis(3-hydroxytetradecanoyl)glucosamine:2,3-bis-(3-hydroxytetradecanoyl)-alpha-D-glucosaminyl-1-phosphate 2,3-bis(3-hydroxytetradecanoyl)-glucosaminyltransferase | UDP-2,3-bis(3-hydroxytetradecanoyl)glucosamine + Lipid X <=> UDP + Lipid A disaccharide | cytosol | 2.4.1.182 | UEA89807.1 | -
ATP:2,3,2',3'-tetrakis(3-hydroxytetradecanoyl)-D-glucosaminyl-beta-D-1,6-glucosaminyl-alpha-phosphate 4-O'-phosphotransferase | Lipid A disaccharide + ATP => Lipid IV(A) + ADP + H+ | cytosol | 2.7.1.130 | UEA89570.1 | -
UDP-2,3-bis[(3R)-3-hydroxymyristoyl]-alpha-D-glucosamine 2,3-bis[(3R)-3-hydroxymyristoyl]-beta-D-glucosaminyl 1-phosphate phosphohydrolase | H2O + UDP-2,3-bis(3-hydroxytetradecanoyl)glucosamine => 2 H+ + UMP + Lipid X | cytosol | 3.6.1.54 | UEA89880.1 | -
D-glycero-beta-D-manno-heptose-7-phosphate aldose-ketose-isomerase | Sedoheptulose7-phosphate => D-Glycero-D-manno-heptose7-phosphate | cytosol | 5.3.1.28 | - | -
ATP:D-glycero-beta-D-manno-heptose 7-phosphate 1-phosphotransferase | D-Glycero-D-manno-heptose7-phosphate + ATP => D-Glycero-D-manno-heptose1-7-bisphosphate + ADP + H+ | cytosol | 2.7.1.167 | - | -
D-glycero-beta-D-manno-heptose 1,7-bisphosphate 7-phosphohydrolase | H2O + D-Glycero-D-manno-heptose1-7-bisphosphate => D-Glycero-D-manno-heptose1-phosphate + Phosphate | cytosol | 3.1.3.82 | - | -
ATP:D-glycero-beta-D-manno-heptose 1-phosphate adenylyltransferase | ATP + D-Glycero-D-manno-heptose1-phosphate => ADP-D-glycero-D-manno-heptose + PPi | cytosol | 2.7.7.70 | - | -
ADP-D-glycero-D-manno-heptose 6-epimerase | ADP-D-glycero-D-manno-heptose => ADP-L-glycero-D-manno-heptose | cytosol | 5.1.3.20 | - | -